modelPP_galactosidase (edkerk/pcSecYeastSpecies): Reactions with no subsystem (part 16 of 115)
Organism: Komagataella phaffii GS115
18090 reactions and 849 genes.

2927. PAS_chr1-4_0274_OG_M1_M8_COPII_TransM_ERGL1B_sec_Sec12p_Sar1p_Shl23p_Lst1p_Bet1p_Bos1p_complex Pre budding complex forming for soluble proteins
   H2O + GTP + PAS_chr1-4_0274_OG_M1_M8 => Phosphate + H+ + GDP + PAS_chr1-4_0274_OG_M1_M8_COP_coated  (endoplasmic reticulum)

2928. PAS chr1-4 0274 OG M1 M9 ERAD misfold sec Kar2p complex
   4 ATP + 4 H2O + PAS_chr1-4_0274_OG_M1_M9 => 4 ADP + 4 Phosphate + 4 H+ + PAS_chr1-4_0274_OG_M1_M9_misf  (endoplasmic reticulum)

2929. PAS chr1-4 0274 OG M1 M9 ERAD2B
   PAS_chr1-4_0274_OG_M1_M9_misf => PAS_chr1-4_0274_OG_M1_M9_misf_G1  (endoplasmic reticulum)

2930. PAS_chr1-4_0274_OG_M1_M9_ER demanosylation_s_ERAD3A_sec_Mns1p_complex
   H2O + PAS_chr1-4_0274_OG_M1_M9_misf_G1 => D-Mannose + PAS_chr1-4_0274_OG_M1_M9_misf_G2  (endoplasmic reticulum)

2931. PAS_chr1-4_0274_OG_M1_M9_ERNG_FL_NG_Htm1p_Pdi1P complex ER demanosylation
   H2O + PAS_chr1-4_0274_OG_M1_M9_misf_G2 => D-Mannose + PAS_chr1-4_0274_OG_M1_M9_misf_G3  (endoplasmic reticulum)

2932. PAS chr1-4 0274 OG M1 M9 GPImisfoldII
   PAS_chr1-4_0274_OG_M1_M9_misf_G3 => PAS_chr1-4_0274_OG_M1_M9_misf_G4  (endoplasmic reticulum)

2933. PAS_chr1-4_0274_OG_M1_M9_Survaliancecplx formation of misfoled protein_Yos9p_Hrd3p_Hrd1p_Usa1p_Der1p
   PAS_chr1-4_0274_OG_M1_M9_misf_G4 => PAS_chr1-4_0274_OG_M1_M9_misf_G5  (endoplasmic reticulum)

2934. PAS chr1-4 0274 OG M1 M9 cycle accumulation
   PAS_chr1-4_0274_OG_M1_M9_misf => PAS_chr1-4_0274_OG_M1_M9_misf2  (endoplasmic reticulum)

2935. PAS chr1-4 0274 OG M1 M9 cycle accumulation sec acc kar2p complex
   40 ATP + 40 H2O + PAS_chr1-4_0274_OG_M1_M9_misf2 => 40 ADP + 40 Phosphate + 40 H+ + PAS_chr1-4_0274_OG_M1_M9_misfolding_acc  (endoplasmic reticulum)

2936. PAS_chr1-4_0381_OG_M1_ERNG_NG_OSTC_complex ER N-glycosylation
   2 (Glc)3(GlcNAc)2(Man)9(PP-Dol)1 + PAS_chr1-4_0381_OG_M1 => 2 Dolichyl phosphate + PAS_chr1-4_0381_OG_M1_G3M9  (endoplasmic reticulum)

2937. PAS_chr1-4_0381_OG_M1_ERNG_FLI_NG_Cwh41p_complex ER Glycan trimming I
   2 H2O + PAS_chr1-4_0381_OG_M1_G3M9 => 2 D-Glucose + PAS_chr1-4_0381_OG_M1_G2M9  (endoplasmic reticulum)

2938. PAS_chr1-4_0381_OG_M1_ERNG_FLII_NG_Rot2p_complex ER Glycan trimming II
   2 H2O + PAS_chr1-4_0381_OG_M1_G2M9 => 2 D-Glucose + PAS_chr1-4_0381_OG_M1_G1M9  (endoplasmic reticulum)

2939. PAS_chr1-4_0381_OG_M1_ERNG_FLIII_NG_Rot2p_complex ER Glycan trimming III
   2 H2O + PAS_chr1-4_0381_OG_M1_G1M9 => 2 D-Glucose + PAS_chr1-4_0381_OG_M1_M9  (endoplasmic reticulum)

2940. PAS_chr1-4_0381_OG_M1_ERNG_FLIV_NG_Mns1p_complex ER demanosylation I
   2 H2O + PAS_chr1-4_0381_OG_M1_M9 => 2 D-Mannose + PAS_chr1-4_0381_OG_M1_M8  (endoplasmic reticulum)

2941. PAS_chr1-4_0381_OG_M1_M8_COPII_TransM_ERGL1B_sec_Sec12p_Sar1p_Sec23p_Sec24p_Bet1p_Bos1p_complex Pre budding complex forming for soluble proteins
   H2O + GTP + PAS_chr1-4_0381_OG_M1_M8 => Phosphate + H+ + GDP + PAS_chr1-4_0381_OG_M1_M8_COP_coated  (endoplasmic reticulum)

2942. PAS_chr1-4_0381_OG_M1_M8_COPII_TransM_ERGL1B_sec_Sec12p_Sar1p_Shl23p_Lst1p_Bet1p_Bos1p_complex Pre budding complex forming for soluble proteins
   H2O + GTP + PAS_chr1-4_0381_OG_M1_M8 => Phosphate + H+ + GDP + PAS_chr1-4_0381_OG_M1_M8_COP_coated  (endoplasmic reticulum)

2943. PAS chr1-4 0381 OG M1 M9 ERAD misfold sec Kar2p complex
   25 ATP + 25 H2O + PAS_chr1-4_0381_OG_M1_M9 => 25 ADP + 25 Phosphate + 25 H+ + PAS_chr1-4_0381_OG_M1_M9_misf  (endoplasmic reticulum)

2944. PAS chr1-4 0381 OG M1 M9 ERAD2B
   PAS_chr1-4_0381_OG_M1_M9_misf => PAS_chr1-4_0381_OG_M1_M9_misf_G1  (endoplasmic reticulum)

2945. PAS_chr1-4_0381_OG_M1_M9_ER demanosylation_s_ERAD3A_sec_Mns1p_complex
   2 H2O + PAS_chr1-4_0381_OG_M1_M9_misf_G1 => 2 D-Mannose + PAS_chr1-4_0381_OG_M1_M9_misf_G2  (endoplasmic reticulum)

2946. PAS_chr1-4_0381_OG_M1_M9_ERNG_FL_NG_Htm1p_Pdi1P complex ER demanosylation
   2 H2O + PAS_chr1-4_0381_OG_M1_M9_misf_G2 => 2 D-Mannose + PAS_chr1-4_0381_OG_M1_M9_misf_G3  (endoplasmic reticulum)

2947. PAS chr1-4 0381 OG M1 M9 GPImisfoldII
   PAS_chr1-4_0381_OG_M1_M9_misf_G3 => PAS_chr1-4_0381_OG_M1_M9_misf_G4  (endoplasmic reticulum)

2948. PAS chr1-4 0381 OG M1 M9 sec Ubc6p Ubc7p Hrd1p Hrd3p Der1p complex
   PAS_chr1-4_0381_OG_M1_M9_misf_G4 => PAS_chr1-4_0381_OG_M1_M9_misf_G5  (endoplasmic reticulum)

2949. PAS chr1-4 0381 OG M1 M9 ERADM2 sec Ubc6p Ubc7p Doa10p complex
   PAS_chr1-4_0381_OG_M1_M9_misf_G4 => PAS_chr1-4_0381_OG_M1_M9_misf_G5  (endoplasmic reticulum)

2950. PAS chr1-4 0381 OG M1 M9 cycle accumulation
   PAS_chr1-4_0381_OG_M1_M9_misf => PAS_chr1-4_0381_OG_M1_M9_misf2  (endoplasmic reticulum)

2951. PAS chr1-4 0381 OG M1 M9 cycle accumulation sec acc kar2p complex
   250 ATP + 250 H2O + PAS_chr1-4_0381_OG_M1_M9_misf2 => 250 ADP + 250 Phosphate + 250 H+ + PAS_chr1-4_0381_OG_M1_M9_misfolding_acc  (endoplasmic reticulum)

2952. PAS_chr1-4_0394_OG_M1_ERNG_NG_OSTC_complex ER N-glycosylation
   (Glc)3(GlcNAc)2(Man)9(PP-Dol)1 + PAS_chr1-4_0394_OG_M1 => Dolichyl phosphate + PAS_chr1-4_0394_OG_M1_G3M9  (endoplasmic reticulum)

2953. PAS_chr1-4_0394_OG_M1_ERNG_FLI_NG_Cwh41p_complex ER Glycan trimming I
   H2O + PAS_chr1-4_0394_OG_M1_G3M9 => D-Glucose + PAS_chr1-4_0394_OG_M1_G2M9  (endoplasmic reticulum)

2954. PAS_chr1-4_0394_OG_M1_ERNG_FLII_NG_Rot2p_complex ER Glycan trimming II
   H2O + PAS_chr1-4_0394_OG_M1_G2M9 => D-Glucose + PAS_chr1-4_0394_OG_M1_G1M9  (endoplasmic reticulum)

2955. PAS_chr1-4_0394_OG_M1_ERNG_FLIII_NG_Rot2p_complex ER Glycan trimming III
   H2O + PAS_chr1-4_0394_OG_M1_G1M9 => D-Glucose + PAS_chr1-4_0394_OG_M1_M9  (endoplasmic reticulum)

2956. PAS_chr1-4_0394_OG_M1_ERNG_FLIV_NG_Mns1p_complex ER demanosylation I
   H2O + PAS_chr1-4_0394_OG_M1_M9 => D-Mannose + PAS_chr1-4_0394_OG_M1_M8  (endoplasmic reticulum)

2957. PAS_chr1-4_0394_OG_M1_M8_COPII_TransM_ERGL1B_sec_Sec12p_Sar1p_Sec23p_Sec24p_Bet1p_Bos1p_complex Pre budding complex forming for soluble proteins
   H2O + GTP + PAS_chr1-4_0394_OG_M1_M8 => Phosphate + H+ + GDP + PAS_chr1-4_0394_OG_M1_M8_COP_coated  (endoplasmic reticulum)

2958. PAS_chr1-4_0394_OG_M1_M8_COPII_TransM_ERGL1B_sec_Sec12p_Sar1p_Shl23p_Lst1p_Bet1p_Bos1p_complex Pre budding complex forming for soluble proteins
   H2O + GTP + PAS_chr1-4_0394_OG_M1_M8 => Phosphate + H+ + GDP + PAS_chr1-4_0394_OG_M1_M8_COP_coated  (endoplasmic reticulum)

2959. PAS chr1-4 0394 OG M1 M9 ERAD misfold sec Kar2p complex
   12 ATP + 12 H2O + PAS_chr1-4_0394_OG_M1_M9 => 12 ADP + 12 Phosphate + 12 H+ + PAS_chr1-4_0394_OG_M1_M9_misf  (endoplasmic reticulum)

2960. PAS chr1-4 0394 OG M1 M9 ERAD2B
   PAS_chr1-4_0394_OG_M1_M9_misf => PAS_chr1-4_0394_OG_M1_M9_misf_G1  (endoplasmic reticulum)

2961. PAS_chr1-4_0394_OG_M1_M9_ER demanosylation_s_ERAD3A_sec_Mns1p_complex
   H2O + PAS_chr1-4_0394_OG_M1_M9_misf_G1 => D-Mannose + PAS_chr1-4_0394_OG_M1_M9_misf_G2  (endoplasmic reticulum)

2962. PAS_chr1-4_0394_OG_M1_M9_ERNG_FL_NG_Htm1p_Pdi1P complex ER demanosylation
   H2O + PAS_chr1-4_0394_OG_M1_M9_misf_G2 => D-Mannose + PAS_chr1-4_0394_OG_M1_M9_misf_G3  (endoplasmic reticulum)

2963. PAS chr1-4 0394 OG M1 M9 GPImisfoldII
   PAS_chr1-4_0394_OG_M1_M9_misf_G3 => PAS_chr1-4_0394_OG_M1_M9_misf_G4  (endoplasmic reticulum)

2964. PAS_chr1-4_0394_OG_M1_M9_Survaliancecplx formation of misfoled protein_Yos9p_Hrd3p_Hrd1p_Usa1p_Der1p
   PAS_chr1-4_0394_OG_M1_M9_misf_G4 => PAS_chr1-4_0394_OG_M1_M9_misf_G5  (endoplasmic reticulum)

2965. PAS chr1-4 0394 OG M1 M9 cycle accumulation
   PAS_chr1-4_0394_OG_M1_M9_misf => PAS_chr1-4_0394_OG_M1_M9_misf2  (endoplasmic reticulum)

2966. PAS chr1-4 0394 OG M1 M9 cycle accumulation sec acc kar2p complex
   120 ATP + 120 H2O + PAS_chr1-4_0394_OG_M1_M9_misf2 => 120 ADP + 120 Phosphate + 120 H+ + PAS_chr1-4_0394_OG_M1_M9_misfolding_acc  (endoplasmic reticulum)

2967. PAS_chr1-4_0417_ERNG_NG_OSTC_complex ER N-glycosylation
   (Glc)3(GlcNAc)2(Man)9(PP-Dol)1 + PAS_chr1-4_0417 => Dolichyl phosphate + PAS_chr1-4_0417_G3M9  (endoplasmic reticulum)

2968. PAS_chr1-4_0417_ERNG_FLI_NG_Cwh41p_complex ER Glycan trimming I
   H2O + PAS_chr1-4_0417_G3M9 => D-Glucose + PAS_chr1-4_0417_G2M9  (endoplasmic reticulum)

2969. PAS_chr1-4_0417_ERNG_FLII_NG_Rot2p_complex ER Glycan trimming II
   H2O + PAS_chr1-4_0417_G2M9 => D-Glucose + PAS_chr1-4_0417_G1M9  (endoplasmic reticulum)

2970. PAS_chr1-4_0417_ERNG_FLIII_NG_Rot2p_complex ER Glycan trimming III
   H2O + PAS_chr1-4_0417_G1M9 => D-Glucose + PAS_chr1-4_0417_M9  (endoplasmic reticulum)

2971. PAS_chr1-4_0417_ERNG_FLIV_NG_Mns1p_complex ER demanosylation I
   H2O + PAS_chr1-4_0417_M9 => D-Mannose + PAS_chr1-4_0417_M8  (endoplasmic reticulum)

2972. PAS_chr1-4_0417_M8_s_COPII_normal_ERGL1A_sec_Sec12p_Sar1p_Sec23p_Sec24p_Erv29p_Bet1p_Bos1p_complex Pre budding complex forming for soluble proteins
   H2O + GTP + PAS_chr1-4_0417_M8 => Phosphate + H+ + GDP + PAS_chr1-4_0417_M8_COP_coated  (endoplasmic reticulum)

2973. PAS_chr1-4_0417_M8_s_COPII_normal_ERGL1A_sec_Sec12p_Sar1p_Shl23p_Lst1p_Erv29p_Bet1p_Bos1p_complex Pre budding complex forming for soluble proteins
   H2O + GTP + PAS_chr1-4_0417_M8 => Phosphate + H+ + GDP + PAS_chr1-4_0417_M8_COP_coated  (endoplasmic reticulum)

2974. PAS chr1-4 0417 M9 ERAD misfold sec Kar2p complex
   14 ATP + 14 H2O + PAS_chr1-4_0417_M9 => 14 ADP + 14 Phosphate + 14 H+ + PAS_chr1-4_0417_M9_misf  (endoplasmic reticulum)

2975. PAS chr1-4 0417 M9 ERAD2B
   PAS_chr1-4_0417_M9_misf => PAS_chr1-4_0417_M9_misf_G1  (endoplasmic reticulum)

2976. PAS_chr1-4_0417_M9_ER demanosylation_s_ERAD3A_sec_Mns1p_complex
   H2O + PAS_chr1-4_0417_M9_misf_G1 => D-Mannose + PAS_chr1-4_0417_M9_misf_G2  (endoplasmic reticulum)

2977. PAS_chr1-4_0417_M9_ERNG_FL_NG_Htm1p_Pdi1P complex ER demanosylation
   H2O + PAS_chr1-4_0417_M9_misf_G2 => D-Mannose + PAS_chr1-4_0417_M9_misf_G3  (endoplasmic reticulum)

2978. PAS chr1-4 0417 M9 GPImisfoldII
   PAS_chr1-4_0417_M9_misf_G3 => PAS_chr1-4_0417_M9_misf_G4  (endoplasmic reticulum)

2979. PAS_chr1-4_0417_M9_Survaliancecplx formation of misfoled protein_Yos9p_Hrd3p_Hrd1p_Usa1p_Der1p
   PAS_chr1-4_0417_M9_misf_G4 => PAS_chr1-4_0417_M9_misf_G5  (endoplasmic reticulum)

2980. PAS chr1-4 0417 M9 cycle accumulation
   PAS_chr1-4_0417_M9_misf => PAS_chr1-4_0417_M9_misf2  (endoplasmic reticulum)

2981. PAS chr1-4 0417 M9 cycle accumulation sec acc kar2p complex
   140 ATP + 140 H2O + PAS_chr1-4_0417_M9_misf2 => 140 ADP + 140 Phosphate + 140 H+ + PAS_chr1-4_0417_M9_misfolding_acc  (endoplasmic reticulum)

2982. PAS_chr1-4_0426_ERNG_NG_OSTC_complex ER N-glycosylation
   (Glc)3(GlcNAc)2(Man)9(PP-Dol)1 + PAS_chr1-4_0426 => Dolichyl phosphate + PAS_chr1-4_0426_G3M9  (endoplasmic reticulum)

2983. PAS_chr1-4_0426_ERNG_FLI_NG_Cwh41p_complex ER Glycan trimming I
   H2O + PAS_chr1-4_0426_G3M9 => D-Glucose + PAS_chr1-4_0426_G2M9  (endoplasmic reticulum)

2984. PAS_chr1-4_0426_ERNG_FLII_NG_Rot2p_complex ER Glycan trimming II
   H2O + PAS_chr1-4_0426_G2M9 => D-Glucose + PAS_chr1-4_0426_G1M9  (endoplasmic reticulum)

2985. PAS_chr1-4_0426_ERNG_FLIII_NG_Rot2p_complex ER Glycan trimming III
   H2O + PAS_chr1-4_0426_G1M9 => D-Glucose + PAS_chr1-4_0426_M9  (endoplasmic reticulum)

2986. PAS_chr1-4_0426_ERNG_FLIV_NG_Mns1p_complex ER demanosylation I
   H2O + PAS_chr1-4_0426_M9 => D-Mannose + PAS_chr1-4_0426_M8  (endoplasmic reticulum)

2987. PAS_chr1-4_0426_M8_s_COPII_normal_ERGL1A_sec_Sec12p_Sar1p_Sec23p_Sec24p_Erv29p_Bet1p_Bos1p_complex Pre budding complex forming for soluble proteins
   H2O + GTP + PAS_chr1-4_0426_M8 => Phosphate + H+ + GDP + PAS_chr1-4_0426_M8_COP_coated  (endoplasmic reticulum)

2988. PAS_chr1-4_0426_M8_s_COPII_normal_ERGL1A_sec_Sec12p_Sar1p_Shl23p_Lst1p_Erv29p_Bet1p_Bos1p_complex Pre budding complex forming for soluble proteins
   H2O + GTP + PAS_chr1-4_0426_M8 => Phosphate + H+ + GDP + PAS_chr1-4_0426_M8_COP_coated  (endoplasmic reticulum)

2989. PAS chr1-4 0426 M9 ERAD misfold sec Kar2p complex
   8 ATP + 8 H2O + PAS_chr1-4_0426_M9 => 8 ADP + 8 Phosphate + 8 H+ + PAS_chr1-4_0426_M9_misf  (endoplasmic reticulum)

2990. PAS chr1-4 0426 M9 ERAD2B
   PAS_chr1-4_0426_M9_misf => PAS_chr1-4_0426_M9_misf_G1  (endoplasmic reticulum)

2991. PAS_chr1-4_0426_M9_ER demanosylation_s_ERAD3A_sec_Mns1p_complex
   H2O + PAS_chr1-4_0426_M9_misf_G1 => D-Mannose + PAS_chr1-4_0426_M9_misf_G2  (endoplasmic reticulum)

2992. PAS_chr1-4_0426_M9_ERNG_FL_NG_Htm1p_Pdi1P complex ER demanosylation
   H2O + PAS_chr1-4_0426_M9_misf_G2 => D-Mannose + PAS_chr1-4_0426_M9_misf_G3  (endoplasmic reticulum)

2993. PAS chr1-4 0426 M9 GPImisfoldII
   PAS_chr1-4_0426_M9_misf_G3 => PAS_chr1-4_0426_M9_misf_G4  (endoplasmic reticulum)

2994. PAS_chr1-4_0426_M9_Survaliancecplx formation of misfoled protein_Yos9p_Hrd3p_Hrd1p_Usa1p_Der1p
   PAS_chr1-4_0426_M9_misf_G4 => PAS_chr1-4_0426_M9_misf_G5  (endoplasmic reticulum)

2995. PAS chr1-4 0426 M9 cycle accumulation
   PAS_chr1-4_0426_M9_misf => PAS_chr1-4_0426_M9_misf2  (endoplasmic reticulum)

2996. PAS chr1-4 0426 M9 cycle accumulation sec acc kar2p complex
   80 ATP + 80 H2O + PAS_chr1-4_0426_M9_misf2 => 80 ADP + 80 Phosphate + 80 H+ + PAS_chr1-4_0426_M9_misfolding_acc  (endoplasmic reticulum)

2997. PAS_chr1-4_0441_ERNG_NG_OSTC_complex ER N-glycosylation
   2 (Glc)3(GlcNAc)2(Man)9(PP-Dol)1 + PAS_chr1-4_0441 => 2 Dolichyl phosphate + PAS_chr1-4_0441_G3M9  (endoplasmic reticulum)

2998. PAS_chr1-4_0441_ERNG_FLI_NG_Cwh41p_complex ER Glycan trimming I
   2 H2O + PAS_chr1-4_0441_G3M9 => 2 D-Glucose + PAS_chr1-4_0441_G2M9  (endoplasmic reticulum)

2999. PAS_chr1-4_0441_ERNG_FLII_NG_Rot2p_complex ER Glycan trimming II
   2 H2O + PAS_chr1-4_0441_G2M9 => 2 D-Glucose + PAS_chr1-4_0441_G1M9  (endoplasmic reticulum)

3000. PAS_chr1-4_0441_ERNG_FLIII_NG_Rot2p_complex ER Glycan trimming III
   2 H2O + PAS_chr1-4_0441_G1M9 => 2 D-Glucose + PAS_chr1-4_0441_M9  (endoplasmic reticulum)

3001. PAS_chr1-4_0441_ERNG_FLIV_NG_Mns1p_complex ER demanosylation I
   2 H2O + PAS_chr1-4_0441_M9 => 2 D-Mannose + PAS_chr1-4_0441_M8  (endoplasmic reticulum)

3002. PAS_chr1-4_0441_M8_s_COPII_normal_ERGL1A_sec_Sec12p_Sar1p_Sec23p_Sec24p_Erv29p_Bet1p_Bos1p_complex Pre budding complex forming for soluble proteins
   H2O + GTP + PAS_chr1-4_0441_M8 => Phosphate + H+ + GDP + PAS_chr1-4_0441_M8_COP_coated  (endoplasmic reticulum)

3003. PAS_chr1-4_0441_M8_s_COPII_normal_ERGL1A_sec_Sec12p_Sar1p_Shl23p_Lst1p_Erv29p_Bet1p_Bos1p_complex Pre budding complex forming for soluble proteins
   H2O + GTP + PAS_chr1-4_0441_M8 => Phosphate + H+ + GDP + PAS_chr1-4_0441_M8_COP_coated  (endoplasmic reticulum)

3004. PAS chr1-4 0441 M9 ERAD misfold sec Kar2p complex
   18 ATP + 18 H2O + PAS_chr1-4_0441_M9 => 18 ADP + 18 Phosphate + 18 H+ + PAS_chr1-4_0441_M9_misf  (endoplasmic reticulum)

3005. PAS chr1-4 0441 M9 ERAD2B
   PAS_chr1-4_0441_M9_misf => PAS_chr1-4_0441_M9_misf_G1  (endoplasmic reticulum)

3006. PAS_chr1-4_0441_M9_ER demanosylation_s_ERAD3A_sec_Mns1p_complex
   2 H2O + PAS_chr1-4_0441_M9_misf_G1 => 2 D-Mannose + PAS_chr1-4_0441_M9_misf_G2  (endoplasmic reticulum)

3007. PAS_chr1-4_0441_M9_ERNG_FL_NG_Htm1p_Pdi1P complex ER demanosylation
   2 H2O + PAS_chr1-4_0441_M9_misf_G2 => 2 D-Mannose + PAS_chr1-4_0441_M9_misf_G3  (endoplasmic reticulum)

3008. PAS chr1-4 0441 M9 GPImisfoldII
   PAS_chr1-4_0441_M9_misf_G3 => PAS_chr1-4_0441_M9_misf_G4  (endoplasmic reticulum)

3009. PAS_chr1-4_0441_M9_Survaliancecplx formation of misfoled protein_Yos9p_Hrd3p_Hrd1p_Usa1p_Der1p
   PAS_chr1-4_0441_M9_misf_G4 => PAS_chr1-4_0441_M9_misf_G5  (endoplasmic reticulum)

3010. PAS chr1-4 0441 M9 cycle accumulation
   PAS_chr1-4_0441_M9_misf => PAS_chr1-4_0441_M9_misf2  (endoplasmic reticulum)

3011. PAS chr1-4 0441 M9 cycle accumulation sec acc kar2p complex
   180 ATP + 180 H2O + PAS_chr1-4_0441_M9_misf2 => 180 ADP + 180 Phosphate + 180 H+ + PAS_chr1-4_0441_M9_misfolding_acc  (endoplasmic reticulum)

3012. PAS_chr1-4_0601_ERNG_NG_OSTC_complex ER N-glycosylation
   (Glc)3(GlcNAc)2(Man)9(PP-Dol)1 + PAS_chr1-4_0601 => Dolichyl phosphate + PAS_chr1-4_0601_G3M9  (endoplasmic reticulum)

3013. PAS_chr1-4_0601_ERNG_FLI_NG_Cwh41p_complex ER Glycan trimming I
   H2O + PAS_chr1-4_0601_G3M9 => D-Glucose + PAS_chr1-4_0601_G2M9  (endoplasmic reticulum)

3014. PAS_chr1-4_0601_ERNG_FLII_NG_Rot2p_complex ER Glycan trimming II
   H2O + PAS_chr1-4_0601_G2M9 => D-Glucose + PAS_chr1-4_0601_G1M9  (endoplasmic reticulum)

3015. PAS_chr1-4_0601_ERNG_FLIII_NG_Rot2p_complex ER Glycan trimming III
   H2O + PAS_chr1-4_0601_G1M9 => D-Glucose + PAS_chr1-4_0601_M9  (endoplasmic reticulum)

3016. PAS_chr1-4_0601_ERNG_FLIV_NG_Mns1p_complex ER demanosylation I
   H2O + PAS_chr1-4_0601_M9 => D-Mannose + PAS_chr1-4_0601_M8  (endoplasmic reticulum)

3017. PAS_chr1-4_0601_M8_COPII_TransM_ERGL1B_sec_Sec12p_Sar1p_Sec23p_Sec24p_Bet1p_Bos1p_complex Pre budding complex forming for soluble proteins
   H2O + GTP + PAS_chr1-4_0601_M8 => Phosphate + H+ + GDP + PAS_chr1-4_0601_M8_COP_coated  (endoplasmic reticulum)

3018. PAS_chr1-4_0601_M8_COPII_TransM_ERGL1B_sec_Sec12p_Sar1p_Shl23p_Lst1p_Bet1p_Bos1p_complex Pre budding complex forming for soluble proteins
   H2O + GTP + PAS_chr1-4_0601_M8 => Phosphate + H+ + GDP + PAS_chr1-4_0601_M8_COP_coated  (endoplasmic reticulum)

3019. PAS chr1-4 0601 M9 ERAD misfold sec Kar2p complex
   14 ATP + 14 H2O + PAS_chr1-4_0601_M9 => 14 ADP + 14 Phosphate + 14 H+ + PAS_chr1-4_0601_M9_misf  (endoplasmic reticulum)

3020. PAS chr1-4 0601 M9 ERAD2B
   PAS_chr1-4_0601_M9_misf => PAS_chr1-4_0601_M9_misf_G1  (endoplasmic reticulum)

3021. PAS_chr1-4_0601_M9_ER demanosylation_s_ERAD3A_sec_Mns1p_complex
   H2O + PAS_chr1-4_0601_M9_misf_G1 => D-Mannose + PAS_chr1-4_0601_M9_misf_G2  (endoplasmic reticulum)

3022. PAS_chr1-4_0601_M9_ERNG_FL_NG_Htm1p_Pdi1P complex ER demanosylation
   H2O + PAS_chr1-4_0601_M9_misf_G2 => D-Mannose + PAS_chr1-4_0601_M9_misf_G3  (endoplasmic reticulum)

3023. PAS chr1-4 0601 M9 GPImisfoldII
   PAS_chr1-4_0601_M9_misf_G3 => PAS_chr1-4_0601_M9_misf_G4  (endoplasmic reticulum)

3024. PAS_chr1-4_0601_M9_Survaliancecplx formation of misfoled protein_Yos9p_Hrd3p_Hrd1p_Usa1p_Der1p
   PAS_chr1-4_0601_M9_misf_G4 => PAS_chr1-4_0601_M9_misf_G5  (endoplasmic reticulum)

3025. PAS chr1-4 0601 M9 cycle accumulation
   PAS_chr1-4_0601_M9_misf => PAS_chr1-4_0601_M9_misf2  (endoplasmic reticulum)

3026. PAS chr1-4 0601 M9 cycle accumulation sec acc kar2p complex
   140 ATP + 140 H2O + PAS_chr1-4_0601_M9_misf2 => 140 ADP + 140 Phosphate + 140 H+ + PAS_chr1-4_0601_M9_misfolding_acc  (endoplasmic reticulum)

3027. PAS_chr1-4_0617_ERNG_NG_OSTC_complex ER N-glycosylation
   (Glc)3(GlcNAc)2(Man)9(PP-Dol)1 + PAS_chr1-4_0617 => Dolichyl phosphate + PAS_chr1-4_0617_G3M9  (endoplasmic reticulum)

3028. PAS_chr1-4_0617_ERNG_FLI_NG_Cwh41p_complex ER Glycan trimming I
   H2O + PAS_chr1-4_0617_G3M9 => D-Glucose + PAS_chr1-4_0617_G2M9  (endoplasmic reticulum)

3029. PAS_chr1-4_0617_ERNG_FLII_NG_Rot2p_complex ER Glycan trimming II
   H2O + PAS_chr1-4_0617_G2M9 => D-Glucose + PAS_chr1-4_0617_G1M9  (endoplasmic reticulum)

3030. PAS_chr1-4_0617_ERNG_FLIII_NG_Rot2p_complex ER Glycan trimming III
   H2O + PAS_chr1-4_0617_G1M9 => D-Glucose + PAS_chr1-4_0617_M9  (endoplasmic reticulum)

3031. PAS_chr1-4_0617_ERNG_FLIV_NG_Mns1p_complex ER demanosylation I
   H2O + PAS_chr1-4_0617_M9 => D-Mannose + PAS_chr1-4_0617_M8  (endoplasmic reticulum)

3032. PAS_chr1-4_0617_M8_COPII_TransM_ERGL1B_sec_Sec12p_Sar1p_Sec23p_Sec24p_Bet1p_Bos1p_complex Pre budding complex forming for soluble proteins
   H2O + GTP + PAS_chr1-4_0617_M8 => Phosphate + H+ + GDP + PAS_chr1-4_0617_M8_COP_coated  (endoplasmic reticulum)

3033. PAS_chr1-4_0617_M8_COPII_TransM_ERGL1B_sec_Sec12p_Sar1p_Shl23p_Lst1p_Bet1p_Bos1p_complex Pre budding complex forming for soluble proteins
   H2O + GTP + PAS_chr1-4_0617_M8 => Phosphate + H+ + GDP + PAS_chr1-4_0617_M8_COP_coated  (endoplasmic reticulum)

3034. PAS chr1-4 0617 M9 ERAD misfold sec Kar2p complex
   15 ATP + 15 H2O + PAS_chr1-4_0617_M9 => 15 ADP + 15 Phosphate + 15 H+ + PAS_chr1-4_0617_M9_misf  (endoplasmic reticulum)

3035. PAS chr1-4 0617 M9 ERAD2B
   PAS_chr1-4_0617_M9_misf => PAS_chr1-4_0617_M9_misf_G1  (endoplasmic reticulum)

3036. PAS_chr1-4_0617_M9_ER demanosylation_s_ERAD3A_sec_Mns1p_complex
   H2O + PAS_chr1-4_0617_M9_misf_G1 => D-Mannose + PAS_chr1-4_0617_M9_misf_G2  (endoplasmic reticulum)

3037. PAS_chr1-4_0617_M9_ERNG_FL_NG_Htm1p_Pdi1P complex ER demanosylation
   H2O + PAS_chr1-4_0617_M9_misf_G2 => D-Mannose + PAS_chr1-4_0617_M9_misf_G3  (endoplasmic reticulum)

3038. PAS chr1-4 0617 M9 GPImisfoldII
   PAS_chr1-4_0617_M9_misf_G3 => PAS_chr1-4_0617_M9_misf_G4  (endoplasmic reticulum)

3039. PAS chr1-4 0617 M9 sec Ubc6p Ubc7p Hrd1p Hrd3p Der1p complex
   PAS_chr1-4_0617_M9_misf_G4 => PAS_chr1-4_0617_M9_misf_G5  (endoplasmic reticulum)

3040. PAS chr1-4 0617 M9 ERADM2 sec Ubc6p Ubc7p Doa10p complex
   PAS_chr1-4_0617_M9_misf_G4 => PAS_chr1-4_0617_M9_misf_G5  (endoplasmic reticulum)

3041. PAS chr1-4 0617 M9 cycle accumulation
   PAS_chr1-4_0617_M9_misf => PAS_chr1-4_0617_M9_misf2  (endoplasmic reticulum)

3042. PAS chr1-4 0617 M9 cycle accumulation sec acc kar2p complex
   150 ATP + 150 H2O + PAS_chr1-4_0617_M9_misf2 => 150 ADP + 150 Phosphate + 150 H+ + PAS_chr1-4_0617_M9_misfolding_acc  (endoplasmic reticulum)

3043. PAS_chr1-4_0619_ERNG_NG_OSTC_complex ER N-glycosylation
   2 (Glc)3(GlcNAc)2(Man)9(PP-Dol)1 + PAS_chr1-4_0619 => 2 Dolichyl phosphate + PAS_chr1-4_0619_G3M9  (endoplasmic reticulum)

3044. PAS_chr1-4_0619_ERNG_FLI_NG_Cwh41p_complex ER Glycan trimming I
   2 H2O + PAS_chr1-4_0619_G3M9 => 2 D-Glucose + PAS_chr1-4_0619_G2M9  (endoplasmic reticulum)

3045. PAS_chr1-4_0619_ERNG_FLII_NG_Rot2p_complex ER Glycan trimming II
   2 H2O + PAS_chr1-4_0619_G2M9 => 2 D-Glucose + PAS_chr1-4_0619_G1M9  (endoplasmic reticulum)

3046. PAS_chr1-4_0619_ERNG_FLIII_NG_Rot2p_complex ER Glycan trimming III
   2 H2O + PAS_chr1-4_0619_G1M9 => 2 D-Glucose + PAS_chr1-4_0619_M9  (endoplasmic reticulum)

3047. PAS_chr1-4_0619_ERNG_FLIV_NG_Mns1p_complex ER demanosylation I
   2 H2O + PAS_chr1-4_0619_M9 => 2 D-Mannose + PAS_chr1-4_0619_M8  (endoplasmic reticulum)

3048. PAS_chr1-4_0619_M8_COPII_TransM_ERGL1B_sec_Sec12p_Sar1p_Sec23p_Sec24p_Bet1p_Bos1p_complex Pre budding complex forming for soluble proteins
   H2O + GTP + PAS_chr1-4_0619_M8 => Phosphate + H+ + GDP + PAS_chr1-4_0619_M8_COP_coated  (endoplasmic reticulum)

3049. PAS_chr1-4_0619_M8_COPII_TransM_ERGL1B_sec_Sec12p_Sar1p_Shl23p_Lst1p_Bet1p_Bos1p_complex Pre budding complex forming for soluble proteins
   H2O + GTP + PAS_chr1-4_0619_M8 => Phosphate + H+ + GDP + PAS_chr1-4_0619_M8_COP_coated  (endoplasmic reticulum)

3050. PAS chr1-4 0619 M9 ERAD misfold sec Kar2p complex
   38 ATP + 38 H2O + PAS_chr1-4_0619_M9 => 38 ADP + 38 Phosphate + 38 H+ + PAS_chr1-4_0619_M9_misf  (endoplasmic reticulum)

3051. PAS chr1-4 0619 M9 ERAD2B
   PAS_chr1-4_0619_M9_misf => PAS_chr1-4_0619_M9_misf_G1  (endoplasmic reticulum)

3052. PAS_chr1-4_0619_M9_ER demanosylation_s_ERAD3A_sec_Mns1p_complex
   2 H2O + PAS_chr1-4_0619_M9_misf_G1 => 2 D-Mannose + PAS_chr1-4_0619_M9_misf_G2  (endoplasmic reticulum)

3053. PAS_chr1-4_0619_M9_ERNG_FL_NG_Htm1p_Pdi1P complex ER demanosylation
   2 H2O + PAS_chr1-4_0619_M9_misf_G2 => 2 D-Mannose + PAS_chr1-4_0619_M9_misf_G3  (endoplasmic reticulum)

3054. PAS chr1-4 0619 M9 GPImisfoldII
   PAS_chr1-4_0619_M9_misf_G3 => PAS_chr1-4_0619_M9_misf_G4  (endoplasmic reticulum)

3055. PAS_chr1-4_0619_M9_Survaliancecplx formation of misfoled protein_Yos9p_Hrd3p_Hrd1p_Usa1p_Der1p
   PAS_chr1-4_0619_M9_misf_G4 => PAS_chr1-4_0619_M9_misf_G5  (endoplasmic reticulum)

3056. PAS chr1-4 0619 M9 cycle accumulation
   PAS_chr1-4_0619_M9_misf => PAS_chr1-4_0619_M9_misf2  (endoplasmic reticulum)

3057. PAS chr1-4 0619 M9 cycle accumulation sec acc kar2p complex
   380 ATP + 380 H2O + PAS_chr1-4_0619_M9_misf2 => 380 ADP + 380 Phosphate + 380 H+ + PAS_chr1-4_0619_M9_misfolding_acc  (endoplasmic reticulum)

3058. PAS_chr1-4_0685_ERNG_NG_OSTC_complex ER N-glycosylation
   (Glc)3(GlcNAc)2(Man)9(PP-Dol)1 + PAS_chr1-4_0685 => Dolichyl phosphate + PAS_chr1-4_0685_G3M9  (endoplasmic reticulum)

3059. PAS_chr1-4_0685_ERNG_FLI_NG_Cwh41p_complex ER Glycan trimming I
   H2O + PAS_chr1-4_0685_G3M9 => D-Glucose + PAS_chr1-4_0685_G2M9  (endoplasmic reticulum)

3060. PAS_chr1-4_0685_ERNG_FLII_NG_Rot2p_complex ER Glycan trimming II
   H2O + PAS_chr1-4_0685_G2M9 => D-Glucose + PAS_chr1-4_0685_G1M9  (endoplasmic reticulum)

3061. PAS_chr1-4_0685_ERNG_FLIII_NG_Rot2p_complex ER Glycan trimming III
   H2O + PAS_chr1-4_0685_G1M9 => D-Glucose + PAS_chr1-4_0685_M9  (endoplasmic reticulum)

3062. PAS_chr1-4_0685_ERNG_FLIV_NG_Mns1p_complex ER demanosylation I
   H2O + PAS_chr1-4_0685_M9 => D-Mannose + PAS_chr1-4_0685_M8  (endoplasmic reticulum)

3063. PAS_chr1-4_0685_M8_COPII_TransM_ERGL1B_sec_Sec12p_Sar1p_Sec23p_Sec24p_Bet1p_Bos1p_complex Pre budding complex forming for soluble proteins
   H2O + GTP + PAS_chr1-4_0685_M8 => Phosphate + H+ + GDP + PAS_chr1-4_0685_M8_COP_coated  (endoplasmic reticulum)

3064. PAS_chr1-4_0685_M8_COPII_TransM_ERGL1B_sec_Sec12p_Sar1p_Shl23p_Lst1p_Bet1p_Bos1p_complex Pre budding complex forming for soluble proteins
   H2O + GTP + PAS_chr1-4_0685_M8 => Phosphate + H+ + GDP + PAS_chr1-4_0685_M8_COP_coated  (endoplasmic reticulum)

3065. PAS chr1-4 0685 M9 ERAD misfold sec Kar2p complex
   19 ATP + 19 H2O + PAS_chr1-4_0685_M9 => 19 ADP + 19 Phosphate + 19 H+ + PAS_chr1-4_0685_M9_misf  (endoplasmic reticulum)

3066. PAS chr1-4 0685 M9 ERAD2B
   PAS_chr1-4_0685_M9_misf => PAS_chr1-4_0685_M9_misf_G1  (endoplasmic reticulum)

3067. PAS_chr1-4_0685_M9_ER demanosylation_s_ERAD3A_sec_Mns1p_complex
   H2O + PAS_chr1-4_0685_M9_misf_G1 => D-Mannose + PAS_chr1-4_0685_M9_misf_G2  (endoplasmic reticulum)

3068. PAS_chr1-4_0685_M9_ERNG_FL_NG_Htm1p_Pdi1P complex ER demanosylation
   H2O + PAS_chr1-4_0685_M9_misf_G2 => D-Mannose + PAS_chr1-4_0685_M9_misf_G3  (endoplasmic reticulum)

3069. PAS chr1-4 0685 M9 GPImisfoldII
   PAS_chr1-4_0685_M9_misf_G3 => PAS_chr1-4_0685_M9_misf_G4  (endoplasmic reticulum)

3070. PAS chr1-4 0685 M9 sec Ubc6p Ubc7p Hrd1p Hrd3p Der1p complex
   PAS_chr1-4_0685_M9_misf_G4 => PAS_chr1-4_0685_M9_misf_G5  (endoplasmic reticulum)

3071. PAS chr1-4 0685 M9 ERADM2 sec Ubc6p Ubc7p Doa10p complex
   PAS_chr1-4_0685_M9_misf_G4 => PAS_chr1-4_0685_M9_misf_G5  (endoplasmic reticulum)

3072. PAS chr1-4 0685 M9 cycle accumulation
   PAS_chr1-4_0685_M9_misf => PAS_chr1-4_0685_M9_misf2  (endoplasmic reticulum)

3073. PAS chr1-4 0685 M9 cycle accumulation sec acc kar2p complex
   190 ATP + 190 H2O + PAS_chr1-4_0685_M9_misf2 => 190 ADP + 190 Phosphate + 190 H+ + PAS_chr1-4_0685_M9_misfolding_acc  (endoplasmic reticulum)

3074. PAS_chr1-4_0696_ERNG_NG_OSTC_complex ER N-glycosylation
   (Glc)3(GlcNAc)2(Man)9(PP-Dol)1 + PAS_chr1-4_0696 => Dolichyl phosphate + PAS_chr1-4_0696_G3M9  (endoplasmic reticulum)

3075. PAS_chr1-4_0696_ERNG_FLI_NG_Cwh41p_complex ER Glycan trimming I
   H2O + PAS_chr1-4_0696_G3M9 => D-Glucose + PAS_chr1-4_0696_G2M9  (endoplasmic reticulum)

3076. PAS_chr1-4_0696_ERNG_FLII_NG_Rot2p_complex ER Glycan trimming II
   H2O + PAS_chr1-4_0696_G2M9 => D-Glucose + PAS_chr1-4_0696_G1M9  (endoplasmic reticulum)

3077. PAS_chr1-4_0696_ERNG_FLIII_NG_Rot2p_complex ER Glycan trimming III
   H2O + PAS_chr1-4_0696_G1M9 => D-Glucose + PAS_chr1-4_0696_M9  (endoplasmic reticulum)

3078. PAS_chr1-4_0696_ERNG_FLIV_NG_Mns1p_complex ER demanosylation I
   H2O + PAS_chr1-4_0696_M9 => D-Mannose + PAS_chr1-4_0696_M8  (endoplasmic reticulum)

3079. PAS_chr1-4_0696_M8_COPII_TransM_ERGL1B_sec_Sec12p_Sar1p_Sec23p_Sec24p_Bet1p_Bos1p_complex Pre budding complex forming for soluble proteins
   H2O + GTP + PAS_chr1-4_0696_M8 => Phosphate + H+ + GDP + PAS_chr1-4_0696_M8_COP_coated  (endoplasmic reticulum)

3080. PAS_chr1-4_0696_M8_COPII_TransM_ERGL1B_sec_Sec12p_Sar1p_Shl23p_Lst1p_Bet1p_Bos1p_complex Pre budding complex forming for soluble proteins
   H2O + GTP + PAS_chr1-4_0696_M8 => Phosphate + H+ + GDP + PAS_chr1-4_0696_M8_COP_coated  (endoplasmic reticulum)

3081. PAS chr1-4 0696 M9 ERAD misfold sec Kar2p complex
   15 ATP + 15 H2O + PAS_chr1-4_0696_M9 => 15 ADP + 15 Phosphate + 15 H+ + PAS_chr1-4_0696_M9_misf  (endoplasmic reticulum)

3082. PAS chr1-4 0696 M9 ERAD2B
   PAS_chr1-4_0696_M9_misf => PAS_chr1-4_0696_M9_misf_G1  (endoplasmic reticulum)

3083. PAS_chr1-4_0696_M9_ER demanosylation_s_ERAD3A_sec_Mns1p_complex
   H2O + PAS_chr1-4_0696_M9_misf_G1 => D-Mannose + PAS_chr1-4_0696_M9_misf_G2  (endoplasmic reticulum)

3084. PAS_chr1-4_0696_M9_ERNG_FL_NG_Htm1p_Pdi1P complex ER demanosylation
   H2O + PAS_chr1-4_0696_M9_misf_G2 => D-Mannose + PAS_chr1-4_0696_M9_misf_G3  (endoplasmic reticulum)

3085. PAS chr1-4 0696 M9 GPImisfoldII
   PAS_chr1-4_0696_M9_misf_G3 => PAS_chr1-4_0696_M9_misf_G4  (endoplasmic reticulum)

3086. PAS_chr1-4_0696_M9_Survaliancecplx formation of misfoled protein_Yos9p_Hrd3p_Hrd1p_Usa1p_Der1p
   PAS_chr1-4_0696_M9_misf_G4 => PAS_chr1-4_0696_M9_misf_G5  (endoplasmic reticulum)

3087. PAS chr1-4 0696 M9 cycle accumulation
   PAS_chr1-4_0696_M9_misf => PAS_chr1-4_0696_M9_misf2  (endoplasmic reticulum)

3088. PAS chr1-4 0696 M9 cycle accumulation sec acc kar2p complex
   150 ATP + 150 H2O + PAS_chr1-4_0696_M9_misf2 => 150 ADP + 150 Phosphate + 150 H+ + PAS_chr1-4_0696_M9_misfolding_acc  (endoplasmic reticulum)

3089. PAS_chr2-1_0049_ERNG_NG_OSTC_complex ER N-glycosylation
   (Glc)3(GlcNAc)2(Man)9(PP-Dol)1 + PAS_chr2-1_0049 => Dolichyl phosphate + PAS_chr2-1_0049_G3M9  (endoplasmic reticulum)

3090. PAS_chr2-1_0049_ERNG_FLI_NG_Cwh41p_complex ER Glycan trimming I
   H2O + PAS_chr2-1_0049_G3M9 => D-Glucose + PAS_chr2-1_0049_G2M9  (endoplasmic reticulum)

3091. PAS_chr2-1_0049_ERNG_FLII_NG_Rot2p_complex ER Glycan trimming II
   H2O + PAS_chr2-1_0049_G2M9 => D-Glucose + PAS_chr2-1_0049_G1M9  (endoplasmic reticulum)

3092. PAS_chr2-1_0049_ERNG_FLIII_NG_Rot2p_complex ER Glycan trimming III
   H2O + PAS_chr2-1_0049_G1M9 => D-Glucose + PAS_chr2-1_0049_M9  (endoplasmic reticulum)

3093. PAS_chr2-1_0049_ERNG_FLIV_NG_Mns1p_complex ER demanosylation I
   H2O + PAS_chr2-1_0049_M9 => D-Mannose + PAS_chr2-1_0049_M8  (endoplasmic reticulum)

3094. PAS_chr2-1_0049_M8_COPII_TransM_ERGL1B_sec_Sec12p_Sar1p_Sec23p_Sec24p_Bet1p_Bos1p_complex Pre budding complex forming for soluble proteins
   H2O + GTP + PAS_chr2-1_0049_M8 => Phosphate + H+ + GDP + PAS_chr2-1_0049_M8_COP_coated  (endoplasmic reticulum)

3095. PAS_chr2-1_0049_M8_COPII_TransM_ERGL1B_sec_Sec12p_Sar1p_Shl23p_Lst1p_Bet1p_Bos1p_complex Pre budding complex forming for soluble proteins
   H2O + GTP + PAS_chr2-1_0049_M8 => Phosphate + H+ + GDP + PAS_chr2-1_0049_M8_COP_coated  (endoplasmic reticulum)

3096. PAS chr2-1 0049 M9 ERAD misfold sec Kar2p complex
   15 ATP + 15 H2O + PAS_chr2-1_0049_M9 => 15 ADP + 15 Phosphate + 15 H+ + PAS_chr2-1_0049_M9_misf  (endoplasmic reticulum)

3097. PAS chr2-1 0049 M9 ERAD2B
   PAS_chr2-1_0049_M9_misf => PAS_chr2-1_0049_M9_misf_G1  (endoplasmic reticulum)

3098. PAS_chr2-1_0049_M9_ER demanosylation_s_ERAD3A_sec_Mns1p_complex
   H2O + PAS_chr2-1_0049_M9_misf_G1 => D-Mannose + PAS_chr2-1_0049_M9_misf_G2  (endoplasmic reticulum)

3099. PAS_chr2-1_0049_M9_ERNG_FL_NG_Htm1p_Pdi1P complex ER demanosylation
   H2O + PAS_chr2-1_0049_M9_misf_G2 => D-Mannose + PAS_chr2-1_0049_M9_misf_G3  (endoplasmic reticulum)

3100. PAS chr2-1 0049 M9 GPImisfoldII
   PAS_chr2-1_0049_M9_misf_G3 => PAS_chr2-1_0049_M9_misf_G4  (endoplasmic reticulum)

3101. PAS_chr2-1_0049_M9_Survaliancecplx formation of misfoled protein_Yos9p_Hrd3p_Hrd1p_Usa1p_Der1p
   PAS_chr2-1_0049_M9_misf_G4 => PAS_chr2-1_0049_M9_misf_G5  (endoplasmic reticulum)

3102. PAS chr2-1 0049 M9 cycle accumulation
   PAS_chr2-1_0049_M9_misf => PAS_chr2-1_0049_M9_misf2  (endoplasmic reticulum)

3103. PAS chr2-1 0049 M9 cycle accumulation sec acc kar2p complex
   150 ATP + 150 H2O + PAS_chr2-1_0049_M9_misf2 => 150 ADP + 150 Phosphate + 150 H+ + PAS_chr2-1_0049_M9_misfolding_acc  (endoplasmic reticulum)

3104. PAS_chr2-1_0057_ERNG_NG_OSTC_complex ER N-glycosylation
   2 (Glc)3(GlcNAc)2(Man)9(PP-Dol)1 + PAS_chr2-1_0057 => 2 Dolichyl phosphate + PAS_chr2-1_0057_G3M9  (endoplasmic reticulum)

3105. PAS_chr2-1_0057_ERNG_FLI_NG_Cwh41p_complex ER Glycan trimming I
   2 H2O + PAS_chr2-1_0057_G3M9 => 2 D-Glucose + PAS_chr2-1_0057_G2M9  (endoplasmic reticulum)

3106. PAS_chr2-1_0057_ERNG_FLII_NG_Rot2p_complex ER Glycan trimming II
   2 H2O + PAS_chr2-1_0057_G2M9 => 2 D-Glucose + PAS_chr2-1_0057_G1M9  (endoplasmic reticulum)

3107. PAS_chr2-1_0057_ERNG_FLIII_NG_Rot2p_complex ER Glycan trimming III
   2 H2O + PAS_chr2-1_0057_G1M9 => 2 D-Glucose + PAS_chr2-1_0057_M9  (endoplasmic reticulum)

3108. PAS_chr2-1_0057_ERNG_FLIV_NG_Mns1p_complex ER demanosylation I
   2 H2O + PAS_chr2-1_0057_M9 => 2 D-Mannose + PAS_chr2-1_0057_M8  (endoplasmic reticulum)

3109. PAS_chr2-1_0057_M8_COPII_TransM_ERGL1B_sec_Sec12p_Sar1p_Sec23p_Sec24p_Bet1p_Bos1p_complex Pre budding complex forming for soluble proteins
   H2O + GTP + PAS_chr2-1_0057_M8 => Phosphate + H+ + GDP + PAS_chr2-1_0057_M8_COP_coated  (endoplasmic reticulum)

3110. PAS_chr2-1_0057_M8_COPII_TransM_ERGL1B_sec_Sec12p_Sar1p_Shl23p_Lst1p_Bet1p_Bos1p_complex Pre budding complex forming for soluble proteins
   H2O + GTP + PAS_chr2-1_0057_M8 => Phosphate + H+ + GDP + PAS_chr2-1_0057_M8_COP_coated  (endoplasmic reticulum)

3111. PAS chr2-1 0057 M9 ERAD misfold sec Kar2p complex
   38 ATP + 38 H2O + PAS_chr2-1_0057_M9 => 38 ADP + 38 Phosphate + 38 H+ + PAS_chr2-1_0057_M9_misf  (endoplasmic reticulum)

3112. PAS chr2-1 0057 M9 ERAD2B
   PAS_chr2-1_0057_M9_misf => PAS_chr2-1_0057_M9_misf_G1  (endoplasmic reticulum)

3113. PAS_chr2-1_0057_M9_ER demanosylation_s_ERAD3A_sec_Mns1p_complex
   2 H2O + PAS_chr2-1_0057_M9_misf_G1 => 2 D-Mannose + PAS_chr2-1_0057_M9_misf_G2  (endoplasmic reticulum)

3114. PAS_chr2-1_0057_M9_ERNG_FL_NG_Htm1p_Pdi1P complex ER demanosylation
   2 H2O + PAS_chr2-1_0057_M9_misf_G2 => 2 D-Mannose + PAS_chr2-1_0057_M9_misf_G3  (endoplasmic reticulum)

3115. PAS chr2-1 0057 M9 GPImisfoldII
   PAS_chr2-1_0057_M9_misf_G3 => PAS_chr2-1_0057_M9_misf_G4  (endoplasmic reticulum)

3116. PAS_chr2-1_0057_M9_Survaliancecplx formation of misfoled protein_Yos9p_Hrd3p_Hrd1p_Usa1p_Der1p
   PAS_chr2-1_0057_M9_misf_G4 => PAS_chr2-1_0057_M9_misf_G5  (endoplasmic reticulum)

3117. PAS chr2-1 0057 M9 cycle accumulation
   PAS_chr2-1_0057_M9_misf => PAS_chr2-1_0057_M9_misf2  (endoplasmic reticulum)

3118. PAS chr2-1 0057 M9 cycle accumulation sec acc kar2p complex
   380 ATP + 380 H2O + PAS_chr2-1_0057_M9_misf2 => 380 ADP + 380 Phosphate + 380 H+ + PAS_chr2-1_0057_M9_misfolding_acc  (endoplasmic reticulum)

3119. PAS_chr2-1_0065_ERNG_NG_OSTC_complex ER N-glycosylation
   (Glc)3(GlcNAc)2(Man)9(PP-Dol)1 + PAS_chr2-1_0065 => Dolichyl phosphate + PAS_chr2-1_0065_G3M9  (endoplasmic reticulum)

3120. PAS_chr2-1_0065_ERNG_FLI_NG_Cwh41p_complex ER Glycan trimming I
   H2O + PAS_chr2-1_0065_G3M9 => D-Glucose + PAS_chr2-1_0065_G2M9  (endoplasmic reticulum)

3121. PAS_chr2-1_0065_ERNG_FLII_NG_Rot2p_complex ER Glycan trimming II
   H2O + PAS_chr2-1_0065_G2M9 => D-Glucose + PAS_chr2-1_0065_G1M9  (endoplasmic reticulum)

3122. PAS_chr2-1_0065_ERNG_FLIII_NG_Rot2p_complex ER Glycan trimming III
   H2O + PAS_chr2-1_0065_G1M9 => D-Glucose + PAS_chr2-1_0065_M9  (endoplasmic reticulum)

3123. PAS_chr2-1_0065_ERNG_FLIV_NG_Mns1p_complex ER demanosylation I
   H2O + PAS_chr2-1_0065_M9 => D-Mannose + PAS_chr2-1_0065_M8  (endoplasmic reticulum)

3124. PAS_chr2-1_0065_M8_COPII_TransM_ERGL1B_sec_Sec12p_Sar1p_Sec23p_Sec24p_Bet1p_Bos1p_complex Pre budding complex forming for soluble proteins
   H2O + GTP + PAS_chr2-1_0065_M8 => Phosphate + H+ + GDP + PAS_chr2-1_0065_M8_COP_coated  (endoplasmic reticulum)

3125. PAS_chr2-1_0065_M8_COPII_TransM_ERGL1B_sec_Sec12p_Sar1p_Shl23p_Lst1p_Bet1p_Bos1p_complex Pre budding complex forming for soluble proteins
   H2O + GTP + PAS_chr2-1_0065_M8 => Phosphate + H+ + GDP + PAS_chr2-1_0065_M8_COP_coated  (endoplasmic reticulum)

3126. PAS chr2-1 0065 M9 ERAD misfold sec Kar2p complex
   30 ATP + 30 H2O + PAS_chr2-1_0065_M9 => 30 ADP + 30 Phosphate + 30 H+ + PAS_chr2-1_0065_M9_misf  (endoplasmic reticulum)

3127. PAS chr2-1 0065 M9 ERAD2B
   PAS_chr2-1_0065_M9_misf => PAS_chr2-1_0065_M9_misf_G1  (endoplasmic reticulum)

3128. PAS_chr2-1_0065_M9_ER demanosylation_s_ERAD3A_sec_Mns1p_complex
   H2O + PAS_chr2-1_0065_M9_misf_G1 => D-Mannose + PAS_chr2-1_0065_M9_misf_G2  (endoplasmic reticulum)

3129. PAS_chr2-1_0065_M9_ERNG_FL_NG_Htm1p_Pdi1P complex ER demanosylation
   H2O + PAS_chr2-1_0065_M9_misf_G2 => D-Mannose + PAS_chr2-1_0065_M9_misf_G3  (endoplasmic reticulum)

3130. PAS chr2-1 0065 M9 GPImisfoldII
   PAS_chr2-1_0065_M9_misf_G3 => PAS_chr2-1_0065_M9_misf_G4  (endoplasmic reticulum)

3131. PAS_chr2-1_0065_M9_Survaliancecplx formation of misfoled protein_Yos9p_Hrd3p_Hrd1p_Usa1p_Der1p
   PAS_chr2-1_0065_M9_misf_G4 => PAS_chr2-1_0065_M9_misf_G5  (endoplasmic reticulum)

3132. PAS chr2-1 0065 M9 cycle accumulation
   PAS_chr2-1_0065_M9_misf => PAS_chr2-1_0065_M9_misf2  (endoplasmic reticulum)

3133. PAS chr2-1 0065 M9 cycle accumulation sec acc kar2p complex
   300 ATP + 300 H2O + PAS_chr2-1_0065_M9_misf2 => 300 ADP + 300 Phosphate + 300 H+ + PAS_chr2-1_0065_M9_misfolding_acc  (endoplasmic reticulum)

3134. PAS_chr2-1_0103_DSB_ERNG_NG_OSTC_complex ER N-glycosylation
   (Glc)3(GlcNAc)2(Man)9(PP-Dol)1 + PAS_chr2-1_0103_DSB => Dolichyl phosphate + PAS_chr2-1_0103_DSB_G3M9  (endoplasmic reticulum)

3135. PAS_chr2-1_0103_DSB_ERNG_FLI_NG_Cwh41p_complex ER Glycan trimming I
   H2O + PAS_chr2-1_0103_DSB_G3M9 => D-Glucose + PAS_chr2-1_0103_DSB_G2M9  (endoplasmic reticulum)

3136. PAS_chr2-1_0103_DSB_ERNG_FLII_NG_Rot2p_complex ER Glycan trimming II
   H2O + PAS_chr2-1_0103_DSB_G2M9 => D-Glucose + PAS_chr2-1_0103_DSB_G1M9  (endoplasmic reticulum)

3137. PAS_chr2-1_0103_DSB_ERNG_FLIII_NG_Rot2p_complex ER Glycan trimming III
   H2O + PAS_chr2-1_0103_DSB_G1M9 => D-Glucose + PAS_chr2-1_0103_DSB_M9  (endoplasmic reticulum)

3138. PAS_chr2-1_0103_DSB_ERNG_FLIV_NG_Mns1p_complex ER demanosylation I
   H2O + PAS_chr2-1_0103_DSB_M9 => D-Mannose + PAS_chr2-1_0103_DSB_M8  (endoplasmic reticulum)